Benzoate degradation - Xanthomonas campestris pv. campestris 8004
KEGG pathway xcb00362
Organism: Xanthomonas campestris pv. campestris 8004 (Prokaryotes > Bacteria > other Gammaproteobacteria > Xanthomonas)
Genes are placed on KEGG's reference pathway by orthology. The organism may not use every step.
Class: Metabolism > Xenobiotics biodegradation and metabolism

[Reactions]
- 2-Oxo-2,3-dihydrofuran-5-acetate => 3-Oxoadipate. 2-Oxo-2,3-dihydrofuran-5-acetate + H2O <=> 3-Oxoadipate (R02991, EC 3.1.1.24). Catalysed by 3-oxoadipate enol-lactonase: XC_0382.
- 2-Hydroxy-2,4-pentadienoate => 4-Hydroxy-2-oxopentanoate. 2-Hydroxy-2,4-pentadienoate + H2O <=> 4-Hydroxy-2-oxopentanoate (R02601, EC 4.2.1.80). Catalysed by 2-keto-4-pentenoate hydratase: XC_0154.
- 3-Oxoadipyl-CoA => Succinyl-CoA + Acetyl-CoA. Succinyl-CoA + Acetyl-CoA <=> CoA + 3-Oxoadipyl-CoA (R00829, EC 2.3.1.16, 2.3.1.174). Catalysed by acetyl-CoA acyltransferase: XC_2206; 3-oxoadipyl-CoA thiolase: XC_0378.
- 3,4-Dihydroxybenzoate => 3-Carboxy-cis,cis-muconate. 3,4-Dihydroxybenzoate + Oxygen <=> 3-Carboxy-cis,cis-muconate (R01631, EC 1.13.11.3). Catalysed by protocatechuate 3,4-dioxygenase, alpha subunit: XC_0380; protocatechuate 3,4-dioxygenase, beta subunit: XC_0379.
- 3-Carboxy-cis,cis-muconate => 2-Carboxy-2,5-dihydro-5-oxofuran-2-acetate. 2-Carboxy-2,5-dihydro-5-oxofuran-2-acetate <=> 3-Carboxy-cis,cis-muconate (R03307, EC 5.5.1.2). Catalysed by 3-carboxy-cis,cis-muconate cycloisomerase: XC_0381.
- 2-Carboxy-2,5-dihydro-5-oxofuran-2-acetate <=> 2-Oxo-2,3-dihydrofuran-5-acetate. 2-Carboxy-2,5-dihydro-5-oxofuran-2-acetate <=> 2-Oxo-2,3-dihydrofuran-5-acetate + CO2 (R03470, EC 4.1.1.44). Catalysed by 4-carboxymuconolactone decarboxylase: XC_0383.
- Parapyruvate => Pyruvate. Parapyruvate <=> 2 Pyruvate (R00008, EC 4.1.3.17). Catalysed by 4-hydroxy-4-methyl-2-oxoglutarate aldolase: XC_4119.
- 4-Hydroxybenzoate <=> 3,4-Dihydroxybenzoate. 4-Hydroxybenzoate + Oxygen + NADPH + H+ <=> 3,4-Dihydroxybenzoate + NADP+ + H2O (R01298, EC 1.14.13.2). Catalysed by p-hydroxybenzoate 3-monooxygenase: XC_0368.
- 3-Hydroxypimeloyl-CoA => 3-Oxopimeloyl-CoA. 3-Hydroxypimeloyl-CoA + NAD+ <=> 3-Oxopimeloyl-CoA + NADH + H+ (R05305, EC 1.1.1.35). Catalysed by 3-hydroxyacyl-CoA dehydrogenase / enoyl-CoA hydratase / 3-hydroxybutyryl-CoA epimerase: XC_2975; 3-hydroxyacyl-CoA dehydrogenase: XC_2205.
- 3-Oxopimeloyl-CoA => Glutaryl-CoA. 3-Oxopimeloyl-CoA + CoA <=> Glutaryl-CoA + Acetyl-CoA (R05586, EC 2.3.1.16). Catalysed by acetyl-CoA acyltransferase: XC_2206.
- Glutaryl-CoA => Crotonoyl-CoA. Glutaryl-CoA + Electron-transferring flavoprotein <=> Crotonoyl-CoA + Reduced electron-transferring flavoprotein + CO2 (R02488, EC 1.3.8.6). Catalysed by glutaryl-CoA dehydrogenase: XC_2809.
- Crotonoyl-CoA => (S)-3-Hydroxybutanoyl-CoA. (S)-3-Hydroxybutanoyl-CoA <=> Crotonoyl-CoA + H2O (R03026, EC 4.2.1.17). Catalysed by 3-hydroxyacyl-CoA dehydrogenase / enoyl-CoA hydratase / 3-hydroxybutyryl-CoA epimerase: XC_2975.
- Acetoacetyl-CoA => Acetyl-CoA. 2 Acetyl-CoA <=> CoA + Acetoacetyl-CoA (R00238, EC 2.3.1.16, 2.3.1.9). Catalysed by acetyl-CoA C-acetyltransferase: XC_2943, XC_0204; acetyl-CoA acyltransferase: XC_2206.
- (1E)-4-Oxobut-1-ene-1,2,4-tricarboxylate => 4-Carboxy-4-hydroxy-2-oxoadipate. 4-Carboxy-4-hydroxy-2-oxoadipate <=> (1E)-4-Oxobut-1-ene-1,2,4-tricarboxylate + H2O (R04478, EC 4.2.1.83). Catalysed by 4-oxalmesaconate hydratase: XC_4121.
- 4-Carboxy-4-hydroxy-2-oxoadipate <=> Oxaloacetate + Pyruvate (R00350, EC 4.1.3.17). Catalysed by 4-hydroxy-4-methyl-2-oxoglutarate aldolase: XC_4119.
- (1E)-4-Oxobut-1-ene-1,2,4-tricarboxylate <=> (1E,3E)-4-Hydroxybuta-1,3-diene-1,2,4-tricarboxylate (R07839, EC 5.3.2.8). Catalysed by 4-oxalomesaconate tautomerase: XC_4120.
